# De Novo Triacylglycerol Biosynthesis TG(22:0/15:0/a-21:0) (SMP0102502, PW103542)

Organism: Mus musculus
Category: Metabolic

## Summary
A triglyceride (TG, triacylglycerol, TAG, or triacylglyceride) is an ester derived from glycerol and three fatty acids. Triglycerides are the main constituents of body fat in humans and other animals, as well as vegetable fat. They are also present in the blood to enable the bidirectional transference of adipose fat and blood glucose from the liver, and are a major component of human skin oils (Wikipedia). De novo biosynthesis of triglycerides is also known as the phosphatidic acid pathway, and it is mainly associated with the liver and adipose tissue. All membrane-localized enzymes are coloured dark green in the image. First, dihydroxyacetone phosphate (or glycerone phosphate) from glycolysis is used by the cytosolic enzyme glycerol-3-phosphate dehydrogenase [NAD(+)] to synthesize sn-glycerol 3-phosphate. Second, the mitochondrial outer membrane enzyme glycerol-3-phosphate acyltransferase esterifies an acyl-group to the sn-1 position of sn-glycerol 3-phosphate to form 1-acyl-sn-glycerol 3-phosphate (lysophosphatidic acid or LPA). The next three steps are localized to the endoplasmic reticulum membrane. The enzyme 1-acyl-sn-glycerol-3-phosphate acyltransferase converts LPA into phosphatidic acid (1,2-diacyl-sn-glycerol 3-phosphate) by esterifying an acyl-group to the sn-2 position of the glycerol backbone. Next, magnesium-dependent phosphatidate phosphatase catalyzes the conversion of phosphatidic acid into diacylglycerol. Last, the enzyme diacylglycerol O-acyltransferase synthesizes triacylglycerol from diacylglycerol and a fatty acyl-CoA.

## Proteins
Diacylglycerol O-acyltransferase 1 (Dgat1, Q9Z2A7); Glycerol-3-phosphate acyltransferase 1, mitochondrial (Gpam, Q61586); Phosphatidate phosphatase LPIN1 (Lpin1, Q91ZP3); 1-acyl-sn-glycerol-3-phosphate acyltransferase beta (Agpat2, Q8K3K7); Glycerol-3-phosphate dehydrogenase [NAD(+)], cytoplasmic (Gpd1, P13707)

## Metabolites
Anteisoheneicosanoyl-CoA; Coenzyme A; DG(22:0/15:0/0:0); Dihydroxyacetone phosphate; Docosanoyl-CoA; Glycerol 3-phosphate; Hydrogen Ion; LPA(22:0/0:0); NAD; NADH; PA(22:0/15:0); Pentadecanoyl-CoA; Phosphate; TG(22:0/15:0/a-21:0); Water

## Steps
1. NADH + Dihydroxyacetone phosphate + Hydrogen Ion => NAD + Glycerol 3-phosphate; catalyst: Glycerol-3-phosphate dehydrogenase [NAD(+)], cytoplasmic (Gpd1)
2. Docosanoyl-CoA + Glycerol 3-phosphate => Coenzyme A + LPA(22:0/0:0); catalyst: Glycerol-3-phosphate acyltransferase 1, mitochondrial (Gpam)
3. Transport: LPA(22:0/0:0) [Mitochondrial Outer Membrane] => LPA(22:0/0:0) [Endoplasmic Reticulum Membrane]
4. Pentadecanoyl-CoA + LPA(22:0/0:0) => Coenzyme A + PA(22:0/15:0); catalyst: 1-acyl-sn-glycerol-3-phosphate acyltransferase beta (Agpat2)
5. Water + PA(22:0/15:0) => DG(22:0/15:0/0:0) + Phosphate; catalyst: Phosphatidate phosphatase LPIN1 (Lpin1)
6. DG(22:0/15:0/0:0) + Anteisoheneicosanoyl-CoA => Coenzyme A + TG(22:0/15:0/a-21:0); catalyst: Diacylglycerol O-acyltransferase 1 (Dgat1)

## Linked pathways
Glycolysis via Dihydroxyacetone phosphate